# Citrate cycle (TCA cycle) - Shigella flexneri 2002017 (serotype Fxv)
KEGG pathway sfe00020
Organism: Shigella flexneri 2002017 (serotype Fxv) (Prokaryotes > Bacteria > Enterobacteria > Shigella)
Genes are placed on KEGG's reference pathway by orthology. The organism may not use every step.
Class: Metabolism > Carbohydrate metabolism

The citrate cycle (TCA cycle, Krebs cycle) is an important aerobic pathway for the final steps of the oxidation of carbohydrates and fatty acids. The cycle starts with acetyl-CoA, the activated form of acetate, derived from glycolysis and pyruvate oxidation for carbohydrates and from beta oxidation of fatty acids. The two-carbon acetyl group in acetyl-CoA is transferred to the four-carbon compound of oxaloacetate to form the six-carbon compound of citrate. In a series of reactions two carbons in citrate are oxidized to CO2 and the reaction pathway supplies NADH for use in the oxidative phosphorylation and other metabolic processes. The pathway also supplies important precursor metabolites including 2-oxoglutarate. At the end of the cycle the remaining four-carbon part is transformed back to oxaloacetate. According to the genome sequence data, many organisms seem to lack genes for the full cycle, but contain genes for specific segments.

Citrate cycle (TCA cycle, Krebs cycle) (module M00009, complete in this genome)
1) Acetyl-CoA + Oxaloacetate <=> Citrate. Citrate + CoA <=> Acetyl-CoA + H2O + Oxaloacetate (R00351, EC 2.3.3.1). Catalysed by citrate synthase: gltA (SFxv_0636).
2) Citrate <=> Isocitrate. Citrate <=> cis-Aconitate + H2O (R01325, EC 4.2.1.3). Catalysed by aconitate hydratase 2 / 2-methylisocitrate dehydratase: acnB (SFxv_0121); aconitate hydratase A / 2-methylisocitrate dehydratase: acnA (SFxv_1451). Then: Isocitrate <=> cis-Aconitate + H2O (R01900, EC 4.2.1.3). Catalysed by aconitate hydratase 2 / 2-methylisocitrate dehydratase: acnB; aconitate hydratase A / 2-methylisocitrate dehydratase: acnA. Alternatively: Citrate <=> Isocitrate (R01324, EC 4.2.1.3). Catalysed by aconitate hydratase 2 / 2-methylisocitrate dehydratase: acnB; aconitate hydratase A / 2-methylisocitrate dehydratase: acnA.
3) Isocitrate => 2-Oxoglutarate. Isocitrate + NADP+ <=> Oxalosuccinate + NADPH + H+ (R01899, EC 1.1.1.42). Catalysed by isocitrate dehydrogenase: icd (SFxv_1316). Then: Oxalosuccinate <=> 2-Oxoglutarate + CO2 (R00268, EC 1.1.1.42). Catalysed by isocitrate dehydrogenase: icd. Alternatively: Isocitrate + NADP+ <=> 2-Oxoglutarate + CO2 + NADPH + H+ (R00267, EC 1.1.1.42). Catalysed by isocitrate dehydrogenase: icd.
4) 2-Oxoglutarate + Enzyme N6-(lipoyl)lysine => [Dihydrolipoyllysine-residue succinyltransferase] S-succinyldihydrolipoyllysine. 2-Oxoglutarate + Thiamin diphosphate <=> 3-Carboxy-1-hydroxypropyl-ThPP + CO2 (R00621, EC 1.2.4.2). Catalysed by 2-oxoglutarate dehydrogenase E1 component: sucA (SFxv_0629). Then: 3-Carboxy-1-hydroxypropyl-ThPP + Enzyme N6-(lipoyl)lysine <=> [Dihydrolipoyllysine-residue succinyltransferase] S-succinyldihydrolipoyllysine + Thiamin diphosphate (R03316, EC 1.2.4.2). Catalysed by 2-oxoglutarate dehydrogenase E1 component: sucA. Alternatively: 2-Oxoglutarate + Enzyme N6-(lipoyl)lysine <=> [Dihydrolipoyllysine-residue succinyltransferase] S-succinyldihydrolipoyllysine + CO2 (R01700, EC 1.2.4.2). Catalysed by 2-oxoglutarate dehydrogenase E1 component: sucA.
5) [Dihydrolipoyllysine-residue succinyltransferase] S-succinyldihydrolipoyllysine <=> Succinyl-CoA + Enzyme N6-(dihydrolipoyl)lysine. Succinyl-CoA + Enzyme N6-(dihydrolipoyl)lysine <=> CoA + [Dihydrolipoyllysine-residue succinyltransferase] S-succinyldihydrolipoyllysine (R02570, EC 2.3.1.61). Catalysed by 2-oxoglutarate dehydrogenase E2 component (dihydrolipoamide succinyltransferase): sucB (SFxv_0628).
6) Enzyme N6-(dihydrolipoyl)lysine <=> Enzyme N6-(lipoyl)lysine. Enzyme N6-(dihydrolipoyl)lysine + NAD+ <=> Enzyme N6-(lipoyl)lysine + NADH + H+ (R07618, EC 1.8.1.4). Catalysed by dihydrolipoyl dehydrogenase: lpd (SFxv_0119).
7) Succinyl-CoA <=> Succinate. ATP + Succinate + CoA <=> ADP + Orthophosphate + Succinyl-CoA (R00405, EC 6.2.1.5). Catalysed by succinyl-CoA synthetase alpha subunit: sucD (SFxv_0626); succinyl-CoA synthetase beta subunit: sucC (SFxv_0627).
8) Succinate <=> Fumarate. Quinone + Succinate <=> Hydroquinone + Fumarate (R02164, EC 1.3.5.1). Catalysed by succinate dehydrogenase flavoprotein subunit: sdhA (SFxv_0633); succinate dehydrogenase iron-sulfur subunit: sdhB (SFxv_0632); succinate dehydrogenase cytochrome b subunit: sdhC (SFxv_0635); succinate dehydrogenase membrane anchor subunit: sdhD (SFxv_0634); succinate dehydrogenase flavoprotein subunit: frdA (SFxv_4701); succinate dehydrogenase iron-sulfur subunit: frdB (SFxv_4700); succinate dehydrogenase subunit C: frdC (SFxv_4699); succinate dehydrogenase subunit D: frdD (SFxv_4698).
9) Fumarate <=> (S)-Malate. (S)-Malate <=> Fumarate + H2O (R01082, EC 4.2.1.2). Catalysed by fumarate hydratase, class I: fumA (SFxv_1832), fumB (SFxv_4475); fumarate hydratase, class II: fumC (SFxv_1831); fumarate hydratase E: yggD (SFxv_3198).
10) (S)-Malate <=> Oxaloacetate. (S)-Malate + NAD+ <=> Oxaloacetate + NADH + H+ (R00342, EC 1.1.1.37). Catalysed by malate dehydrogenase: mdh (SFxv_3587).

Pyruvate oxidation, pyruvate => acetyl-CoA (module M00307, complete in this genome)
1) Pyruvate + Thiamin diphosphate => 2-(alpha-Hydroxyethyl)thiamine diphosphate. Pyruvate + Thiamin diphosphate <=> 2-(alpha-Hydroxyethyl)thiamine diphosphate + CO2 (R00014, EC 1.2.4.1). Catalysed by pyruvate dehydrogenase E1 component: aceE (SFxv_0117).
2) 2-(alpha-Hydroxyethyl)thiamine diphosphate + Enzyme N6-(lipoyl)lysine <=> [Dihydrolipoyllysine-residue acetyltransferase] S-acetyldihydrolipoyllysine + Thiamin diphosphate (R03270, EC 1.2.4.1). Catalysed by pyruvate dehydrogenase E1 component: aceE.
3) [Dihydrolipoyllysine-residue acetyltransferase] S-acetyldihydrolipoyllysine <=> Acetyl-CoA + Enzyme N6-(dihydrolipoyl)lysine. Acetyl-CoA + Enzyme N6-(dihydrolipoyl)lysine <=> CoA + [Dihydrolipoyllysine-residue acetyltransferase] S-acetyldihydrolipoyllysine (R02569, EC 2.3.1.12). Catalysed by pyruvate dehydrogenase E2 component (dihydrolipoyllysine-residue acetyltransferase): aceF (SFxv_0118).
- Alternative to steps 1-3: Pyruvate => Acetyl-CoA. Pyruvate + CoA + NAD+ <=> Acetyl-CoA + CO2 + NADH + H+ (R00209, EC 1.2.1.104). Catalysed by pyruvate dehydrogenase E1 component: aceE; dihydrolipoyl dehydrogenase: lpd; pyruvate dehydrogenase E2 component (dihydrolipoyllysine-residue acetyltransferase): aceF. Alternatively: 2 Reduced ferredoxin + Acetyl-CoA + CO2 + 2 H+ <=> 2 Oxidized ferredoxin + Pyruvate + CoA (R01196, EC 1.2.7.1). Catalysed by pyruvate-ferredoxin/flavodoxin oxidoreductase: ydbK (SFxv_2038). Alternatively: Pyruvate + CoA + Oxidized flavodoxin <=> Acetyl-CoA + CO2 + Reduced flavodoxin (R10866, EC 1.2.8.1). Catalysed by pyruvate-ferredoxin/flavodoxin oxidoreductase: ydbK.
4) Enzyme N6-(dihydrolipoyl)lysine <=> Enzyme N6-(lipoyl)lysine. Reaction R07618 (lpd), as in step 6 of module M00009.

Further reactions
- Oxaloacetate => Phosphoenolpyruvate. ATP + Oxaloacetate <=> ADP + Phosphoenolpyruvate + CO2 (R00341, EC 4.1.1.49). Catalysed by phosphoenolpyruvate carboxykinase (ATP): pck (SFxv_3735).

Compounds on the reference map, across all species
Pyruvate; Acetyl-CoA; 2-Oxoglutarate; Oxaloacetate; Succinate; Thiamin diphosphate; Phosphoenolpyruvate; Succinyl-CoA; Fumarate; (S)-Malate; Citrate; Isocitrate; cis-Aconitate; 2-(alpha-Hydroxyethyl)thiamine diphosphate; Oxalosuccinate; 3-Carboxy-1-hydroxypropyl-ThPP; Enzyme N6-(lipoyl)lysine; Enzyme N6-(dihydrolipoyl)lysine; [Dihydrolipoyllysine-residue succinyltransferase] S-succinyldihydrolipoyllysine; [Dihydrolipoyllysine-residue acetyltransferase] S-acetyldihydrolipoyllysine

Modules complete in this genome
- Citrate cycle, first carbon oxidation, oxaloacetate => 2-oxoglutarate (M00010)
- Citrate cycle, second carbon oxidation, 2-oxoglutarate => oxaloacetate (M00011)
- Gluconeogenesis, oxaloacetate => fructose-6P (M00003)
- Citrate cycle (TCA cycle, Krebs cycle) (M00009)
- Pyruvate oxidation, pyruvate => acetyl-CoA (M00307)

Related pathways
- Glycolysis / Gluconeogenesis; Ascorbate and aldarate metabolism; Fatty acid biosynthesis; Fatty acid degradation; Oxidative phosphorylation; Arginine biosynthesis; Alanine, aspartate and glutamate metabolism; Valine, leucine and isoleucine degradation; Tyrosine metabolism; D-Amino acid metabolism; Glyoxylate and dicarboxylate metabolism
